Nucleotides and nucleic acids in an organism or community that the file does not name
Subsystem of GCF_003459885.1 (pascalaldo/bigg_models_data), a genome-scale metabolic model of an organism or community that the file does not name. It holds 7 reactions and 3 genes.
The model file names no subsystems; reactions are grouped by the subsystem or pathway that their identifiers have in BiGG, VMH, KEGG or MetaCyc, so a group may be only a fragment of its pathway.

1. Deoxycytidine kinase (ADADir), EC 2.7.1.145, 2.7.1.213, 2.7.1.74
   ATP + Deoxycytidine → ADP + DCMP + H+  (cytosol)
   Genes: CLOINNGCF_003459885_15240
   Rhea 46040, 46041; KEGG R01666; MetaNetX MNXR95433

2. NAD kinase  GTP (NADK1), EC 2.7.1.23
   GTP + NAD+ → GDP + H+ + NADP+  (cytosol)
   Genes: CLOINNGCF_003459885_00110
   MetaNetX MNXR101883

3. NAD kinase  dATP (NADK2), EC 2.7.1.23
   DATP + NAD+ → DADP + H+ + NADP+  (cytosol)
   Genes: CLOINNGCF_003459885_00110
   MetaNetX MNXR101884

4. NAD kinase  dGTP (NADK3), EC 2.7.1.23
   DGTP + NAD+ → DGDP + H+ + NADP+  (cytosol)
   Genes: CLOINNGCF_003459885_00110
   MetaNetX MNXR101885

5. NAD kinase  dCTP (NADK4), EC 2.7.1.23
   DCTP + NAD+ → DCDP + H+ + NADP+  (cytosol)
   Genes: CLOINNGCF_003459885_00110
   MetaNetX MNXR101886

6. NAD kinase  dTTP (NADK5), EC 2.7.1.23
   DTTP + NAD+ → DTDP + H+ + NADP+  (cytosol)
   Genes: CLOINNGCF_003459885_00110
   MetaNetX MNXR101887

7. Phosphoribosylaminoimidazole synthetase (PRAIS_1), EC 6.3.3.1
   ATP + 2-(Formamido)-N1-(5-phospho-D-ribosyl)acetamidine → ADP + 5-amino-1-(5-phospho-D-ribosyl)imidazole + H+ + Phosphate  (cytosol)
   Genes: CLOINNGCF_003459885_12300
   Rhea 23032, 23033; MetaNetX MNXR138720